SRR9220153.asm1 (Gibbons-Lab/2021_microbiome_course_data): Lipid Metabolism
Organism: an organism or community that the file does not name
8 reactions and 7 genes.
The model file names no subsystems; reactions are grouped by the subsystem or pathway that their identifiers have in BiGG, VMH, KEGG or MetaCyc, so a group may be only a fragment of its pathway.

reaction | equation | compartment | EC | gene rule | PMID
Alkaline phosphatase | Dihydroxyacetone phosphate + H2O → Dihydroxyacetone + Phosphate | cytosol | - | k141_241_35 | -
Glycerate kinase | ATP + (R)-Glycerate → 3-Phospho-D-glycerate + ADP + H+ | cytosol | - | k141_107_26 or k141_255_1 | -
Glycerophosphodiester phosphodiesterase (Glycerophosphocholine) | Sn-Glycero-3-phosphocholine + H2O → Choline + Glycerol 3-phosphate + H+ | extracellular space | - | k141_111_53 or k141_214_107 | -
Glycerophosphodiester phosphodiesterase (Glycerophosphoethanolamine) | Glycerophosphoglycerol + H2O → Glycerol 3-phosphate + Glycerol + H+ | extracellular space | - | k141_111_53 or k141_214_107 | -
Glycerophosphodiester phosphodiesterase (Glycerophosphoserine) | Glycerophosphoserine + H2O → Glycerol 3-phosphate + H+ + L-Serine | extracellular space | - | k141_111_53 or k141_214_107 | -
Glycerophosphodiester phosphodiesterase (Glycerophosphoglycerol) | Glycerophosphoglycerol [extracellular space] + H2O [cytosol] → Glycerol 3-phosphate [cytosol] + Glycerol [cytosol] + H+ [cytosol] | several | - | k141_111_53 or k141_214_107 | -
Glycerol kinase (reversible) | ATP + Glycerol → ADP + Glycerol 3-phosphate + H+ | cytosol | - | k141_11_28 | -
NAD diphosphatase, peroxisomal | H2O + NAD+ ⇌ AMP + NMN + 2 H+ | cytosol | - | k141_289_9 | -

Genes: k141_241_35, k141_107_26, k141_255_1, k141_11_28, k141_111_53, k141_214_107, k141_289_9